Pathway: Steroid biosynthesis - Virgibacillus sp. SK37
KEGG pathway vir00100
Organism: Virgibacillus sp. SK37 (Prokaryotes > Bacteria > Bacilli > Virgibacillus)
Derived from the reference map by orthology, which does not show that the pathway is active here.
Class: Metabolism > Lipid metabolism

## Reactions
- trans,trans-Farnesyl diphosphate => Presqualene diphosphate. 2 trans,trans-Farnesyl diphosphate <=> Diphosphate + Presqualene diphosphate (R00702, EC 2.5.1.21). Catalysed by farnesyl-diphosphate farnesyltransferase: X953_02190.
- Presqualene diphosphate => Squalene. Presqualene diphosphate + NADPH + H+ <=> Diphosphate + Squalene + NADP+ (R02872, EC 2.5.1.21). Catalysed by farnesyl-diphosphate farnesyltransferase: X953_02190.
